KBase model GCF_000214665.1: genome-scale metabolic model of Methylomonas methanica MC09

The model has 1040 reactions, 997 metabolites and 707 genes. Metabolites by compartment: cytosol 936, extracellular space 61.
The model file names no subsystems; reactions are grouped by the subsystem or pathway that their identifiers have in BiGG, VMH, KEGG or MetaCyc, so a group may be only a fragment of its pathway.

Subsystems (reactions, genes):
- Reactions with no subsystem: 206, 181
- Glycerophospholipid metabolism: 104, 14
- Exchange and demand reactions: 64, 0
- Purine metabolism: 43, 43
- Transport: 41, 33
- Pyrimidine metabolism: 33, 28
- Porphyrin and chlorophyll metabolism: 28, 20
- Cysteine and methionine metabolism: 22, 21
- Fatty acid biosynthesis: 21, 16
- Arginine and proline metabolism: 20, 16
- Glycolysis / Gluconeogenesis: 19, 25
- Phenylalanine, tyrosine and tryptophan biosynthesis: 19, 17
- Glycine, serine and threonine metabolism: 18, 21
- Lipopolysaccharide biosynthesis: 18, 13
- Alanine, aspartate and glutamate metabolism: 14, 23
- Transport, Inner Membrane: 14, 7
- Ubiquinone and other terpenoid-quinone biosynthesis: 14, 13
- Folate biosynthesis: 13, 12
- Pentose phosphate pathway: 13, 20
- Citrate cycle (TCA cycle): 12, 13
- Terpenoid backbone biosynthesis: 12, 7
- Pantothenate and CoA biosynthesis: 11, 8
- Histidine metabolism: 11, 12
- Nicotinate and nicotinamide metabolism: 11, 10
- Oxidative Phosphorylation: 10, 31
- Amino sugar and nucleotide sugar metabolism: 10, 14
- Lipopolysaccharide Biosynthesis / Recycling: 10, 0
- Riboflavin metabolism: 9, 6
- Lysine biosynthesis: 9, 7
- Glyoxylate and dicarboxylate metabolism: 9, 11
- Inorganic Ion Transport and Metabolism: 8, 16
- Nitrogen metabolism: 8, 15
- Valine, leucine and isoleucine biosynthesis: 8, 8
- One carbon pool by folate: 8, 6
- Peptidoglycan biosynthesis: 7, 4
- Starch and sucrose metabolism: 7, 4
- Pyruvate metabolism: 7, 10
- Cofactor and Prosthetic Group Biosynthesis: 6, 7
- Streptomycin biosynthesis: 6, 9
- Vitamin B6 metabolism: 6, 7
- Thiamine metabolism: 6, 6
- Fatty acid elongation: 6, 1
- Methane metabolism: 6, 10
- Glutathione metabolism: 5, 7
- Fructose and mannose metabolism: 5, 7
- Alternate Carbon Metabolism: 5, 3
- Propanoate metabolism: 5, 3
- Valine, leucine and isoleucine degradation: 4, 3
- Carotenoid biosynthesis: 3, 1
- Carbon fixation in photosynthetic organisms: 3, 6
- Sulfur metabolism: 3, 3
- D-Alanine metabolism: 3, 2
- Lysine degradation: 3, 2
- Biotin metabolism: 3, 3
- beta-Alanine metabolism: 3, 3
- Cysteine Metabolism: 2, 3
- Lipid A-core biosynthesis (E. coli K-12): 2, 2
- Taurine and hypotaurine metabolism: 2, 2
- Transport, Vacuolar: 2, 1
- Inositol phosphate metabolism: 2, 3
- superpathway of chorismate metabolism: 2, 1
- Citric Acid Cycle: 2, 4
- D-Glutamine and D-glutamate metabolism: 2, 2
- adenosylcobalamin biosynthesis II (aerobic): 2, 1
- aerobic respiration I (cytochrome c): 2, 6
- Transport, extracellular: 2, 1
- long-chain fatty acid activation: 2, 7
- Glycerolipid metabolism: 2, 3
- superpathway of (Kdo)2-lipid A biosynthesis: 1, 1
- (aminomethyl)phosphonate degradation: 1, 2
- Purine and Pyrimidine Biosynthesis: 1, 1
- Fatty Acid Degradation: 1, 1
- superpathway of phospholipid biosynthesis I (bacteria): 1, 2
- Peptidoglycan Metabolism: 1, 1
- Pentose and glucuronate interconversions: 1, 1
- Naphthalene degradation: 1, 1
- superoxide radicals degradation: 1, 1
- Galactose metabolism: 1, 3
- Oxidoreduction of electron transfer metabolites: 1, 5
- rubber biosynthesis: 1, 1
- glycerol degradation V: 1, 2
- heterolactic fermentation: 1, 2
- ATP biosynthesis: 1, 8
- Butanoate metabolism: 1, 7
- enterobacterial common antigen biosynthesis: 1, 1
- pyruvate to cytochrome bo oxidase electron transfer: 1, 1
- Carbon fixation pathways in prokaryotes: 1, 4
- superpathway of cytosolic glycolysis (plants), pyruvate dehydrogenase and TCA cycle: 1, 2
- Channel-type facilitator: 1, 4
- Biosynthesis of siderophore group nonribosomal peptides: 1, 1
- trehalose biosynthesis I: 1, 1
- Nucleotide Metabolism: 1, 1
- Aminobenzoate degradation: 1, 3
- superpathway of histidine, purine, and pyrimidine biosynthesis: 1, 1
- Transport, Outer Membrane Porin: 1, 4
- pyruvate fermentation to ethanol II: 1, 1
- superpathway of purine nucleotides de novo biosynthesis II: 1, 1
- pentose phosphate pathway (oxidative branch) I: 1, 4
- Fatty acid activation: 1, 7
- Benzoate degradation: 1, 2
- Phenylalanine metabolism: 1, 2
- Valine, leucine, and isoleucine metabolism: 1, 0
- Fatty acid synthesis: 1, 0
- L-leucine degradation I: 1, 0
- Teichoic acid biosynthesis: 1, 0
- Toluene degradation: 1, 0
- L-lysine biosynthesis I: 1, 0
- L-isoleucine degradation I: 1, 0
- Threonine and Lysine Metabolism: 1, 0
- Lipids: 1, 0

Biomass reaction GramNegativeBiomass auto biomass: 35.5403 H2O + 40.1102 ATP + 0.00309647 NAD + 0.00309647 NADP + 0.00309647 CoA + 0.00309647 FAD + 0.00309647 Pyridoxal phosphate + 0.00309647 S-Adenosyl-L-methionine + 0.219088 L-Glutamate + 0.00309647 Heme + 0.00309647 Mn2+ + 0.50987 Glycine + 0.00309647 Zn2+ + 0.427934 L-Alanine + 0.135407 GTP + 0.285438 L-Lysine + 0.200831 L-Aspartate + 0.00309647 GSH + 0.00309647 Sulfate + 0.246697 L-Arginine + 0.0841036 CTP + 0.219088 L-Glutamine + 0.179456 L-Serine + 0.00309647 TPP + 0.00309647 Cu2+ + 0.127801 L-Methionine + 0.0908319 UTP + 0.00309647 Ca2+ + 0.0472019 L-Tryptophan + 0.154519 L-Phenylalanine + 0.120677 L-Tyrosine + 0.0761465 L-Cysteine + 0.00309647 Tetrahydrofolate + 0.00309647 Cl- + 0.375389 L-Leucine + 0.0156039 dATP + 0.00309647 Putrescine + 0.0792636 L-Histidine + 0.184355 L-Proline + 0.200831 L-Asparagine + 0.00309647 Co2+ + 0.352233 L-Valine + 0.211073 L-Threonine + 0.00309647 Calomide + 0.00309647 10-Formyltetrahydrofolate + 0.00309647 K+ + 0.00309647 Riboflavin + 0.016437 dGTP + 0.00309647 Mg + 0.00309647 Spermidine + 0.241799 L-Isoleucine + 0.00309647 5-Methyltetrahydrofolate + 0.016437 dCTP + 0.0156039 TTP + 0.00309647 Siroheme + 0.0250106 Bactoprenyl diphosphate + 0.00309647 Fe2+ + 0.00309647 fe3 + 0.00309647 ACP + 0.00309647 2-Demethylmenaquinone 8 + 0.0250106 core oligosaccharide lipid A + 0.00309647 Menaquinone 8 + 0.010648 phosphatidylethanolamine dioctadecanoyl + 0.010648 Phosphatidylglycerol dioctadecanoyl + 0.00309647 Ubiquinone-8 + 0.0250106 Peptidoglycan polymer (n subunits) + 0.010648 Diisoheptadecanoylphosphatidylethanolamine + 0.010648 Dianteisoheptadecanoylphosphatidylethanolamine + 0.010648 Diisoheptadecanoylphosphatidylglycerol + 0.010648 Dianteisoheptadecanoylphosphatidylglycerol + 0.010648 Stearoylcardiolipin (B. subtilis) + 0.010648 Isoheptadecanoylcardiolipin (B. subtilis) + 0.010648 Anteisoheptadecanoylcardiolipin (B. subtilis) + Protein biosynthesis + DNA replication + RNA transcription => 40 ADP + 39.9969 Phosphate + 0.4846 PPi + 40 H+ + 0.00309647 Dimethylbenzimidazole + 0.00309647 Cobinamide + Biomass + 0.00309647 apo-ACP + 0.0250106 Peptidoglycan polymer (n-1 subunits)